# Cardiolipin Biosynthesis CL(18:1(9Z)/14:0/16:0/22:6(4Z,7Z,10Z,13Z,16Z,19Z)) (SMP0213870)

Organism: Homo sapiens
Category: Metabolite Pathway / Metabolic

## Description
Cardiolipin (CL) is an important component of the inner mitochondrial membrane where it constitutes about 20% of the total lipid composition. It is essential for the optimal function of numerous enzymes that are involved in mitochondrial energy metabolism (Wikipedia). Cardiolipin biosynthesis occurs mainly in the mitochondria, but there also exists an alternative synthesis route for CDP-diacylglycerol that takes place in the endoplasmic reticulum. This second route may supplement this pathway. All membrane-localized enzymes are coloured dark green in the image. First, dihydroxyacetone phosphate (or glycerone phosphate) from glycolysis is used by the cytosolic enzyme glycerol-3-phosphate dehydrogenase [NAD(+)] to synthesize sn-glycerol 3-phosphate. Second, the mitochondrial outer membrane enzyme glycerol-3-phosphate acyltransferase esterifies an acyl-group to the sn-1 position of sn-glycerol 3-phosphate to form 1-acyl-sn-glycerol 3-phosphate (lysophosphatidic acid or LPA). Third, the enzyme 1-acyl-sn-glycerol-3-phosphate acyltransferase converts LPA into phosphatidic acid (PA or 1,2-diacyl-sn-glycerol 3-phosphate) by esterifying an acyl-group to the sn-2 position of the glycerol backbone. PA is then transferred to the inner mitochondrial membrane to continue cardiolipin synthesis. Fourth, magnesium-dependent phosphatidate cytidylyltransferase catalyzes the conversion of PA into CDP-diacylglycerol. Fifth, CDP-diacylglycerol--glycerol-3-phosphate 3-phosphatidyltransferase synthesizes phosphatidylglycerophosphate (PGP). Sixth, phosphatidylglycerophosphatase and protein-tyrosine phosphatase dephosphorylates PGP to form phosphatidylglycerol (PG). Last, cardiolipin synthase catalyzes the synthesis of cardiolipin by transferring a phosphatidyl group from a second CDP-diacylglycerol to PG. It requires a divalent metal cation cofactor.

## Reactions among these elements
1. Dihydroxyacetone phosphate + NADH => Glycerol 3-phosphate + NAD; enzyme: Glycerol-3-phosphate dehydrogenase [NAD(+)], cytoplasmic (GPD1)
2. Oleoyl-CoA + Glycerol 3-phosphate => Coenzyme A + LysoPA(18:1(9Z)/0:0); enzyme: Glycerol-3-phosphate acyltransferase (GPAM), glycerol-3-phosphate acyltransferase

## Proteins
Glycerol-3-phosphate dehydrogenase [NAD(+)], cytoplasmic (GPD1, P21695); 1-Acyl-sn-glycerol-3-phosphate acyltransferase epsilon (AGPAT5, Q9NUQ2); Phosphatidate cytidylyltransferase 2 (CDS2, O95674); CDP-diacylglycerol--glycerol-3-phosphate 3-phosphatidyltransferase, mitochondrial (PGS1, Q32NB8); Phosphatidylglycerophosphatase and protein-tyrosine phosphatase 1 (PTPMT1, Q8WUK0); Cardiolipin synthase (CRLS1, Q9UJA2); Glycerol-3-phosphate acyltransferase

## Genes in the diagram
GPAM

## Metabolites
CDP-DG(16:0/22:6(4Z,7Z,10Z,13Z,16Z,19Z)); CDP-DG(18:1(9Z)/14:0); Coenzyme A; Cytidine monophosphate; Cytidine triphosphate; Dihydroxyacetone phosphate; Glycerol 3-phosphate; Hydrogen Ion; LysoPA(18:1(9Z)/0:0); NAD; NADH; Oleoyl-CoA; PA(18:1(9Z)/14:0); PG(16:0/16:0); PGP(18:1(9Z)/14:0); Phosphate; Pyrophosphate; Tetradecanoyl-CoA ; Water

## References
PMID 16678169, PMID 21173190, PMID 22409430, PMID 18238778, PMID 16460752, PMID 24549054, PMID 7772607, PMID 14702039, PMID 17974005